AGORA 1.03 Vibrio mimicus MB-451: Fatty acid oxidation
Organism: Vibrio mimicus MB-451
9 reactions and 7 genes.

- Acetyl-CoA + Butanoyl-CoA ⇌ 3-Oxohexanoyl-CoA + Coenzyme A in the cytosol. acetyl-CoA C-acyltransferase (butanoyl-CoA) (r) (EC 2.3.1.16, 2.3.1.9), encoded by (g.2920.peg.2773 or g.2920.peg.1624 or g.2920.peg.346) or (g.2920.peg.1624 or g.2920.peg.2773).
- Acetyl-CoA + Hexanoyl-CoA (n-C6:0CoA) ⇌ 3-Oxooctanoyl-CoA + Coenzyme A in the cytosol. acetyl-CoA C-acyltransferase (hexanoyl-CoA) (r) (EC 2.3.1.9), encoded by g.2920.peg.2773 or g.2920.peg.1624 or g.2920.peg.346.
- Acetyl-CoA + Octanoyl-CoA (n-C8:0CoA) ⇌ 3-Oxodecanoyl-CoA + Coenzyme A in the cytosol. acetyl-CoA C-acyltransferase (octanoyl-CoA) (r) (EC 2.3.1.16, 2.3.1.9), encoded by g.2920.peg.1624 or g.2920.peg.2773 or g.2920.peg.346.
- Acetyl-CoA + Decanoyl-CoA (n-C10:0CoA) ⇌ 3-Oxododecanoyl-CoA + Coenzyme A in the cytosol. acetyl-CoA C-acyltransferase (decanoyl-CoA) (r) (EC 2.3.1.9), encoded by g.2920.peg.2773 or g.2920.peg.1624 or g.2920.peg.346.
- Acetyl-CoA + Dodecanoyl-CoA (n-C12:0CoA) ⇌ 3-Oxotetradecanoyl-CoA + Coenzyme A in the cytosol. acetyl-CoA C-acyltransferase (dodecanoyl-CoA) (r) (EC 2.3.1.16, 2.3.1.9), encoded by g.2920.peg.346 or g.2920.peg.1624 or g.2920.peg.2773.
- Acetyl-CoA + Tetradecanoyl-CoA (n-C14:0CoA) ⇌ 3-oxopalmitoyl-CoA(4-) + Coenzyme A in the cytosol. acetyl-CoA C-acyltransferase (tetradecanoyl-CoA) (r) (EC 2.3.1.155, 2.3.1.16, 2.3.1.9), encoded by g.2920.peg.2773 or g.2920.peg.1624 or g.2920.peg.346.
- Acetyl-CoA + ATP + Bicarbonate → ADP + proton + Malonyl-CoA + hydrogenphosphate in the cytosol. Acetyl Coenzyme A Carboxylase (EC 6.4.1.2), encoded by 675806.3.peg.1566.
- acyl carrier protein + Malonyl-CoA ⇌ Coenzyme A + Malonyl-[acyl-carrier protein] in the cytosol. Malonyl Coenzyme A-Acp Transacylase (EC 2.3.1.-, 2.3.1.0, 2.3.1.39), encoded by 675806.3.peg.1566.
- acyl carrier protein + Acetyl-CoA ⇌ Acetyl-ACP + Coenzyme A in the cytosol. Acetyl Coenzyme A Acp Transacylase (EC 2.3.1.-, 2.3.1.179, 2.3.1.180), encoded by (g.2920.peg.3288 or g.2920.peg.3460) and g.2920.peg.3755.